Lactobacillus salivarius strain CCuG47826 (Tjmoutinho/Lactobacillus): Glutathione metabolism
Organism: Ligilactobacillus salivarius
4 reactions and 5 genes.
The model file names no subsystems; reactions are grouped by the subsystem or pathway that their identifiers have in BiGG, VMH, KEGG or MetaCyc, so a group may be only a fragment of its pathway.

reaction | equation | compartment | EC | gene rule | PMID
L-cysteinylglycine dipeptidase | H2O + Cys-Gly <-> Glycine + L-Cysteine | cytosol | 3.4.11.1, 3.4.11.2, 3.4.11.23 | 1624__SBML_DOT<SBML_DOT__peg_._629 or 1624__SBML_DOT<SBML_DOT__peg_._354 | -
L-Glutamate:L-cysteine gamma-ligase (ADP-forming) | ATP + L-Glutamate + L-Cysteine -> ADP + Phosphate + H+ + gamma-Glutamylcysteine | cytosol | 6.3.2.2 | 1624__SBML_DOT<SBML_DOT__peg_._1045 | -
glutathione gamma-glutamylaminopeptidase | L-Glutamate + Cys-Gly -> H2O + GSH | cytosol | 2.3.2.2, 3.4.19.13 | - | -
Thiosulfate:thiol sulfurtransferase | 2 GSH + H2S2O3 <-> H+ + Sulfite + Oxidized glutathione + H2S | cytosol | 2.8.1.3 | 1624__SBML_DOT<SBML_DOT__peg_._103 or 1624__SBML_DOT<SBML_DOT__peg_._1117 | -